One subsystem of Megasphaera genomosp type 2 (ModelSEED/AGORA2_models), a genome-scale metabolic model of an organism or community that the file does not name: 15 reactions and 7 genes.
The model file names no subsystems; reactions are grouped by the subsystem or pathway that their identifiers have in BiGG, VMH, KEGG or MetaCyc, so a group may be only a fragment of its pathway.

1. Hexadecanoyl(palmitoyl)-glycerol-3-phosphate O-acyltransferase
   Glycerol 3-phosphate + fa6coa,Iso-C16:0 CoA Isohexadecanoyl-CoA ⇌ 1-hexadecanoyl-sn-glycerol 3-phosphate + CoA  (cytoplasm)
   Genes: CAL30_RS03990 and CAL30_RS03860

2. O16 antigen polymerase (periplasm)
   2 O16 antigen undecaprenyl diphosphate ⇌ H+ + (O16 antigen)x2 undecaprenyl diphosphate + Undecaprenyl diphosphate  (cytoplasm)
   Genes: CAL30_RS04270

3. O16 antigen polymerase (periplasm)
   (O16 antigen)x2 undecaprenyl diphosphate + O16 antigen undecaprenyl diphosphate ⇌ H+ + (O16 antigen)x3 undecaprenyl diphosphate + Undecaprenyl diphosphate  (cytoplasm)
   Genes: CAL30_RS04270

4. Peptidoglycan subunit synthesis
   Peptidoglycan polymer (n-1 subunits) + H+ + Undecaprenyl-diphospho-N-acetylmuramoyl-(N-acetylglucosamine)-L-ala-D-glu-meso-2,6-diaminopimeloyl-D-ala-D-ala → Peptidoglycan polymer (n subunits) + CO2 + Undecaprenyl diphosphate  (cytoplasm)
   Genes: CAL30_RS03925 or CAL30_RS03695

5. Tetradecanoyl-CoA(myristoyl)-glycerol-3-phosphate O-acyltransferase
   Glycerol 3-phosphate + Tetradecanoyl-CoA (n-C14:0CoA) ⇌ 1-tetradecanoyl-sn-glycerol 3-phosphate + CoA  (cytoplasm)
   Genes: CAL30_RS03990 and CAL30_RS03860

6. myristoyl-lipoteichoic acid synthesis (n=24), linked, N-acetylglucosamine substituted, EC 2.7.8.-
   Myristoyllipoteichoic acid (n=24), linked, unsubstituted + 24 UDP-N-acetyl-alpha-D-glucosamine(2-) ⇌ 24 H+ + Myristoyllipoteichoic acid (n=24), linked, N-acetyl-D-glucosamine + 24 UDP  (cytoplasm)
   Genes: CAL30_RS01905

7. palmitoyl-lipoteichoic acid synthesis (n=24), linked, N-acetylglucosamine substituted, EC 2.7.8.-
   Palmitoyllipoteichoic acid (n=24), linked, unsubstituted + 24 UDP-N-acetyl-alpha-D-glucosamine(2-) ⇌ 24 H+ + Palmitoyllipoteichoic acid (n=24), linked, N-acetyl-D-glucosamine + 24 UDP  (cytoplasm)
   Genes: CAL30_RS01905

8. stearoyl-lipoteichoic acid synthesis (n=24), linked, N-acetylglucosamine substituted, EC 2.7.8.-
   Stearoyllipoteichoic acid (n=24), linked, unsubstituted + 24 UDP-N-acetyl-alpha-D-glucosamine(2-) ⇌ 24 H+ + Stearoyllipoteichoic acid (n=24), linked, N-acetyl-D-glucosamine + 24 UDP  (cytoplasm)
   Genes: CAL30_RS01905

9. anteisopentadecanoyl-lipoteichoic acid synthesis (n=24), linked, N-acetylglucosamine substituted, EC 2.7.8.-
   Anteisopentadecanoyllipoteichoic acid (n=24), linked, unsubstituted + 24 UDP-N-acetyl-alpha-D-glucosamine(2-) ⇌ Anteisopentadecanoyllipoteichoic acid (n=24), linked, N-acetyl-D-glucosamine + 24 H+ + 24 UDP  (cytoplasm)
   Genes: CAL30_RS01905

10. anteisoheptadecanoyl-lipoteichoic acid synthesis (n=24), linked, N-acetylglucosamine substituted, EC 2.7.8.-
   Anteisoheptadecanoyllipoteichoic acid (n=24), linked, unsubstituted + 24 UDP-N-acetyl-alpha-D-glucosamine(2-) ⇌ Anteisoheptadecanoyllipoteichoic acid (n=24), linked, N-acetyl-D-glucosamine + 24 H+ + 24 UDP  (cytoplasm)
   Genes: CAL30_RS01905

11. isotetradecanoyl-lipoteichoic acid synthesis (n=24), linked, N-acetylglucosamine substituted, EC 2.7.8.-
   Isotetradecanoyllipoteichoic acid (n=24), linked, unsubstituted + 24 UDP-N-acetyl-alpha-D-glucosamine(2-) ⇌ 24 H+ + Isotetradecanoyllipoteichoic acid (n=24), linked, N-acetyl-D-glucosamine + 24 UDP  (cytoplasm)
   Genes: CAL30_RS01905

12. isopentadecanoyl-lipoteichoic acid synthesis (n=24), linked, N-acetylglucosamine substituted, EC 2.7.8.-
   Isopentadecanoyllipoteichoic acid (n=24), linked, unsubstituted + 24 UDP-N-acetyl-alpha-D-glucosamine(2-) ⇌ 24 H+ + Isopentadecanoyllipoteichoic acid (n=24), linked, N-acetyl-D-glucosamine + 24 UDP  (cytoplasm)
   Genes: CAL30_RS01905

13. isohexadecanoyl-lipoteichoic acid synthesis (n=24), linked, N-acetylglucosamine substituted, EC 2.7.8.-
   Isohexadecanoyllipoteichoic acid (n=24), linked, unsubstituted + 24 UDP-N-acetyl-alpha-D-glucosamine(2-) ⇌ 24 H+ + Isohexadecanoyllipoteichoic acid (n=24), linked, N-acetyl-D-glucosamine + 24 UDP  (cytoplasm)
   Genes: CAL30_RS01905

14. isoheptadecanoyl-lipoteichoic acid synthesis (n=24), linked, N-acetylglucosamine substituted, EC 2.7.8.-
   Isoheptadecanoyllipoteichoic acid (n=24), linked, unsubstituted + 24 UDP-N-acetyl-alpha-D-glucosamine(2-) ⇌ 24 H+ + Isoheptadecanoyllipoteichoic acid (n=24), linked, N-acetyl-D-glucosamine + 24 UDP  (cytoplasm)
   Genes: CAL30_RS01905

15. UDP-N-acetylmuramoyl-L-alanyl-D-glutamyl-L-lysine:alanyl-D-alanine
   D-Alanyl-D-alanine + ATP + UDP-N-acetylmuramoyl-L-alanyl-gamma-D-glutamyl-L-lysine ⇌ ADP + H+ + phosphate + UDP-N-acetylmuramoyl-L-alanyl-gamma-D-glutamyl-L-lysyl-D-alanyl-D-alanine  (cytoplasm)
   Genes: CAL30_RS04485

Subsystem: Cell wall biosynthesis